Capsella_rubella_SEED_model (dengxiao01/model_contorl): itaconate biosynthesis I
Organism: Capsella rubella
3 reactions.
The model file names no subsystems; reactions are grouped by the subsystem or pathway that their identifiers have in BiGG, VMH, KEGG or MetaCyc, so a group may be only a fragment of its pathway.

1. CisAconEquiv
   cis-Aconitate [stroma_0] <-> cis-Aconitate [cytosol_0]
   Genes: unknown gene

2. CisAconEquiv
   cis-Aconitate [mitochondria_0] <-> cis-Aconitate [cytosol_0]
   Genes: unknown gene

3. CisAconEquiv
   cis-Aconitate [peroxisome_0] <-> cis-Aconitate [cytosol_0]
   Genes: unknown gene